Cardiolipin Biosynthesis CL(11:0/i-13:0/14:0/i-18:0) (SMP0187156)

Organism: Homo sapiens
Category: Metabolite Pathway / Metabolic

Description:
Cardiolipin (CL) is an important component of the inner mitochondrial membrane where it constitutes about 20% of the total lipid composition. It is essential for the optimal function of numerous enzymes that are involved in mitochondrial energy metabolism (Wikipedia). Cardiolipin biosynthesis occurs mainly in the mitochondria, but there also exists an alternative synthesis route for CDP-diacylglycerol that takes place in the endoplasmic reticulum. This second route may supplement this pathway. All membrane-localized enzymes are coloured dark green in the image. First, dihydroxyacetone phosphate (or glycerone phosphate) from glycolysis is used by the cytosolic enzyme glycerol-3-phosphate dehydrogenase [NAD(+)] to synthesize sn-glycerol 3-phosphate. Second, the mitochondrial outer membrane enzyme glycerol-3-phosphate acyltransferase esterifies an acyl-group to the sn-1 position of sn-glycerol 3-phosphate to form 1-acyl-sn-glycerol 3-phosphate (lysophosphatidic acid or LPA). Third, the enzyme 1-acyl-sn-glycerol-3-phosphate acyltransferase converts LPA into phosphatidic acid (PA or 1,2-diacyl-sn-glycerol 3-phosphate) by esterifying an acyl-group to the sn-2 position of the glycerol backbone. PA is then transferred to the inner mitochondrial membrane to continue cardiolipin synthesis. Fourth, magnesium-dependent phosphatidate cytidylyltransferase catalyzes the conversion of PA into CDP-diacylglycerol. Fifth, CDP-diacylglycerol--glycerol-3-phosphate 3-phosphatidyltransferase synthesizes phosphatidylglycerophosphate (PGP). Sixth, phosphatidylglycerophosphatase and protein-tyrosine phosphatase dephosphorylates PGP to form phosphatidylglycerol (PG). Last, cardiolipin synthase catalyzes the synthesis of cardiolipin by transferring a phosphatidyl group from a second CDP-diacylglycerol to PG. It requires a divalent metal cation cofactor.

Reactions among these elements:
1. Dihydroxyacetone phosphate + NADH => Glycerol 3-phosphate + NAD; catalysed by Glycerol-3-phosphate dehydrogenase [NAD(+)], cytoplasmic (GPD1)

Proteins:
Glycerol-3-phosphate dehydrogenase [NAD(+)], cytoplasmic (GPD1, P21695); 1-Acyl-sn-glycerol-3-phosphate acyltransferase epsilon (AGPAT5, Q9NUQ2); Phosphatidate cytidylyltransferase 2 (CDS2, O95674); CDP-diacylglycerol--glycerol-3-phosphate 3-phosphatidyltransferase, mitochondrial (PGS1, Q32NB8); Phosphatidylglycerophosphatase and protein-tyrosine phosphatase 1 (PTPMT1, Q8WUK0); Cardiolipin synthase (CRLS1, Q9UJA2); Glycerol-3-phosphate acyltransferase

Genes in the diagram:
GPAM

Metabolites:
Coenzyme A; Cytidine monophosphate; Cytidine triphosphate; Dihydroxyacetone phosphate; Glycerol 3-phosphate; Hydrogen Ion; Isotridecanoyl-CoA; NAD; NADH; PG(16:0/16:0); Phosphate; Pyrophosphate; Undecanoyl-CoA; Water

References:
PMID 16678169, PMID 21173190, PMID 22409430, PMID 16460752, PMID 24549054, PMID 7772607, PMID 14702039, PMID 17974005